Sulfur metabolism in an organism or community that the file does not name
Subsystem of P1_A12 (Mvgnu/glyclact), a genome-scale metabolic model of an organism or community that the file does not name. It holds 3 reactions and 1 gene.
The model file names no subsystems; reactions are grouped by the subsystem or pathway that their identifiers have in BiGG, VMH, KEGG or MetaCyc, so a group may be only a fragment of its pathway.

reaction | equation | compartment | EC | gene rule | PMID
ALDD31: Aminoacetaldehyde oxidation | Aminoacetaldehyde + H2O + NAD+ <=> Glycine + 2 H+ + NADH | cytosol | - | - | -
APSR: Adenosine 5'-phosphosulfate reductase; | Adenosine 5'-phosphosulfate + Reduced thioredoxin => AMP + 2 H+ + Sulfite + Oxidized thioredoxin | cytosol | 1.8.4.10 | NNCKHBMJ_01203 | -
TSULR3e: Thiosulfate Reductase | Oxidized glutathione + Hydrogen sulfide + Sulfite => 2 Reduced glutathione + Thiosulfate | cytosol | 2.8.1.3 | - | -